Peptidoglycan biosynthesis in Enterobacter cloacae subsp. cloacae NCTC 9394
Subsystem of Path2Models BMID000000142161, a genome-scale metabolic model of Enterobacter cloacae subsp. cloacae NCTC 9394. It holds 14 reactions and 10 genes.
The model assigns no subsystems; reactions are grouped by the KEGG pathway of their KEGG reaction, so a group may be only a fragment of its pathway. Arrows are two-way because the pipeline did not curate directions.

- H(+) + UDP-N-acetylmuramoyl-L-alanyl-D-glutamyl-6-carboxy-L-lysyl-D-alanyl-D-alanine + ADP + phosphate ⇌ UDP-N-acetylmuramoyl-L-alanyl-D-gamma-glutamyl-meso-2,6-diaminoheptanedioate(4-) + ATP + D-alanyl-D-alanine in the intracellular. UDP-N-acetylmuramoyl-L-alanyl-D-glutamyl-meso-2,6-diaminoheptanedioate:D-alanyl-D-alanine ligase(ADP-forming) (EC 6.3.2.10, 6.3.2.15), encoded by ENC_45980.
- H(+) + D-alanyl-D-alanine + ADP + phosphate ⇌ 2 D-alanine zwitterion + ATP in the intracellular. D-alanine:D-alanine ligase (ADP-forming) (EC 6.3.2.4), encoded by ENC_46040.
- H(+) + ADP + UDP-N-acetyl-alpha-D-muramoyl-L-alanyl-gamma-D-glutamyl-L-lysyl-D-alanyl-D-alanine + phosphate ⇌ ATP + D-alanyl-D-alanine + UDP-N-acetylmuramoyl-L-alanyl-D-gamma-glutamyl-L-lysine(3-) in the intracellular. UDP-N-acetylmuramoyl-L-alanyl-D-glutamyl-L-lysine:alanyl-D-alanine ligase (ADP-forming) (EC 6.3.2.10), encoded by ENC_45980.
- H(+) + UDP-N-acetylmuramoyl-L-alanyl-D-gamma-glutamyl-meso-2,6-diaminoheptanedioate(4-) + ADP + phosphate ⇌ ATP + meso-2,6-diaminopimelic acid dizwitterion + UDP-N-acetylmuramoyl-L-alanyl-D-glutamate(4-) in the intracellular. UDP-N-acetylmuramoyl-L-alanyl-D-glutamate:(L)-meso-2,6-diaminoheptanedioate gamma-ligase (ADP-forming) (EC 6.3.2.13), encoded by ENC_45970.
- H(+) + ADP + phosphate + UDP-N-acetylmuramoyl-L-alanyl-D-glutamate(4-) ⇌ UDP-N-acetylmuramoyl-L-alaninate(3-) + ATP + D-glutamate in the intracellular. UDP-N-acetylmuramoyl-L-alanine:D-glutamate ligase(ADP-forming) (EC 6.3.2.9), encoded by ENC_46000.
- H(+) + UDP-N-acetylmuramoyl-L-alaninate(3-) + ADP + phosphate ⇌ ATP + L-alanine zwitterion + UDP-N-acetyl-alpha-D-muramate in the intracellular. UDP-N-acetylmuramate:L-alanine ligase (ADP-forming) (EC 6.3.2.8), encoded by ENC_46030.
- H(+) + NADH(2-) + UDP-N-acetyl-3-O-(1-carboxylatovinyl)-alpha-D-glucosamine ⇌ UDP-N-acetyl-alpha-D-muramate + NAD(+) in the intracellular. UDP-N-acetylmuramate:NADP+ oxidoreductase (EC 1.1.1.158), encoded by ENC_27380.
- H(+) + UDP-N-acetyl-3-O-(1-carboxylatovinyl)-alpha-D-glucosamine + NADPH ⇌ NADP(+) + UDP-N-acetyl-alpha-D-muramate in the intracellular. UDP-N-acetylmuramate:NADP+ oxidoreductase (EC 1.1.1.158), encoded by ENC_27380.
- H2O + Undecaprenyl diphosphate ⇌ H(+) + ditrans,octacis-undecaprenyl phosphate + phosphate in the intracellular. undecaprenyl-diphosphate phosphohydrolase (EC 3.6.1.27), encoded by ENC_32970.
- undecaprenyldiphosphonato-N-acetylmuramoyl-L-alanyl-D-gamma-glutamyl-L-lysyl-D-alanyl-D-alanine + UMP(2-) ⇌ UDP-N-acetyl-alpha-D-muramoyl-L-alanyl-gamma-D-glutamyl-L-lysyl-D-alanyl-D-alanine + ditrans,octacis-undecaprenyl phosphate in the intracellular. UDPMurAc(oyl-L-Ala-D-gamma-Glu-L-Lys-D-Ala-D-Ala):undecaprenyl-phosphate phospho-N-acetylmuramoyl-pentapeptide-transferase (EC 2.7.8.13), encoded by ENC_45990.
- UDP-N-acetylmuramoyl-L-alanyl-D-glutamyl-6-carboxy-L-lysyl-D-alanyl-D-alanine + ditrans,octacis-undecaprenyl phosphate ⇌ N-acetylmuramoyl-L-alanyl-D-glutamyl-meso-2,6-diaminopimelyl-D-alanyl-D-alanine-diphosphoundecaprenol + UMP(2-) in the intracellular. UDP-N-acetylmuramoyl-L-alanyl-gamma-D-glutamyl-meso-2,6-diaminopimeloyl-D-alanyl-D-alanine:undecaprenyl-phosphate phospho-N-acetylmuramoyl-pentapeptide-transferase (EC 2.7.8.13), encoded by ENC_45990.
- H(+) + N-acetylmuramoyl-L-alanyl-D-glutamyl-meso-2,6-diaminopimelyl-D-alanyl-D-alanine-diphosphoundecaprenyl-N-acetylglucosamine + UDP ⇌ N-acetylmuramoyl-L-alanyl-D-glutamyl-meso-2,6-diaminopimelyl-D-alanyl-D-alanine-diphosphoundecaprenol + UDP-N-acetyl-alpha-D-glucosamine(2-) in the intracellular. UDP-N-acetyl-D-glucosamine:undecaprenyl-diphospho-N-acetylmuramoyl-L-alanyl-gamma-D-glutamyl-meso-2,6-diaminopimeloyl-D-alanyl-D-alanine 4-beta-N-acetylglucosaminlytransferase (EC 2.4.1.227), encoded by ENC_46020.
- UDP-N-acetyl-alpha-D-glucosamine(2-) + phosphoenolpyruvate ⇌ UDP-N-acetyl-3-O-(1-carboxylatovinyl)-alpha-D-glucosamine + phosphate in the intracellular. Phosphoenolpyruvate:UDP-N-acetyl-D-glucosamine 1-carboxyvinyl-transferase (EC 2.5.1.7), encoded by ENC_34260.
- H(+) + undecaprenyldiphosphonato-N-acetyl-(N-acetylglucosaminyl)muramoyl-L-alanyl-gamma-D-glutamyl-L-lysyl-D-alanyl-D-alanine + UDP ⇌ undecaprenyldiphosphonato-N-acetylmuramoyl-L-alanyl-D-gamma-glutamyl-L-lysyl-D-alanyl-D-alanine + UDP-N-acetyl-alpha-D-glucosamine(2-) in the intracellular. UDP-N-acetyl-D-glucosamine:N-acetyl-alpha-D-muramyl(oyl-L-Ala-gamma-D-Glu-L-Lys-D-Ala-D-Ala)-diphosphoundecaprenol 4-beta-N-acetylglucosaminlytransferase (EC 2.4.1.227), encoded by ENC_46020.